A KEGG organism pathway
Organism: Bacillus sp. Man122 (Prokaryotes > Bacteria > Bacilli > Bacillus)
Genes are placed on KEGG's reference pathway by orthology. The organism may not use every step.
Only part of this genome's gene assignments is listed here.

Reactions
- 3-Vinylcatechol => 2-Hydroxy-6-oxoocta-2,4,7-trienoate. 3-Vinylcatechol + Oxygen <=> 2-Hydroxy-6-oxoocta-2,4,7-trienoate (R05404, EC 1.13.11.2). Catalysed by catechol 2,3-dioxygenase: catE (MAK48_04475).

The pathway described above: Styrene degradation - Bacillus sp. Man122
KEGG pathway bacm00643
Class: Metabolism > Xenobiotics biodegradation and metabolism
